Allomuricauda_algicola (AuReMe/HoloInteract): C4 photosynthetic carbon assimilation cycle, NAD-ME type
Organism: Flagellimonas algicola
4 reactions and 4 genes.

1. malate dehydrogenase (decarboxylating) (NAD+)
   (S)-malate + NAD+ → NADH + pyruvate + CO2  (cytosol)
   Genes: FGG15_RS09115

2. malate dehydrogenase
   (S)-malate + NAD+ ⇌ oxaloacetate + NADH + H+  (cytosol)
   Genes: FGG15_RS07690

3. phosphoenolpyruvate carboxylase
   phosphoenolpyruvate + hydrogencarbonate → phosphate + oxaloacetate  (cytosol)
   Genes: FGG15_RS19305

4. carbonate dehydratase
   hydrogencarbonate + H+ ⇌ CO2 + H2O  (cytosol)
   Genes: FGG15_RS13790

Genes: FGG15_RS09115, FGG15_RS07690, FGG15_RS19305, FGG15_RS13790